1033736.3 (emmamglass/ProbioticsAndWomensHealth): Lipoic acid metabolism
Organism: Brevibacterium senegalense
3 reactions and 2 genes.
The model file names no subsystems; reactions are grouped by the subsystem or pathway that their identifiers have in BiGG, VMH, KEGG or MetaCyc, so a group may be only a fragment of its pathway.
Gene identifiers with a prefix, such as bri:FDF13_14030, appear to be sequence matches in KEGG and can belong to other species.

reaction | equation | compartment | EC | gene rule | PMID
ATP:lipoate adenylyltransferase | (R)-Lipoic acid + ATP → PPi + Lipoyl-AMP | cytosol | 2.7.7.63 | bri:FDF13_14030 | -
rxn07585 | Lipoyl-AMP + Apoprotein ⇌ Protein N6-(lipoyl)lysine + AMP + 2 H+ | cytosol | 2.7.7.63 | bri:FDF13_14030 | -
octanoyl-[acp]:protein N6-octanoyltransferase | Apoprotein + Octanoyl-ACP ⇌ Protein N6-(octanoyl)lysine + H+ + ACP | cytosol | 2.3.1.181 | blut:EW640_03745 | -

Genes: bri:FDF13_14030, blut:EW640_03745